One subsystem of Lactobacillus brevis TMW 1.313 (Tjmoutinho/Lactobacillus), a genome-scale metabolic model of Levilactobacillus brevis: 10 reactions and 10 genes.
The model file names no subsystems; reactions are grouped by the subsystem or pathway that their identifiers have in BiGG, VMH, KEGG or MetaCyc, so a group may be only a fragment of its pathway.

1. ATP:(R)-glycerate 3-phosphotransferase, EC 2.7.1.31
   ATP + Glycerate ⇌ ADP + H+ + 3-Phosphoglycerate  (cytosol)
   Genes: 1580__SBML_DOT4SBML_DOT__peg_._928

2. 3-Phospho-D-glycerate:NAD+ 2-oxidoreductase, EC 1.1.1.95
   NAD + 3-Phosphoglycerate ⇌ NADH + H+ + 3-Phosphonooxypyruvate  (cytosol)
   Genes: 1580__SBML_DOT4SBML_DOT__peg_._18

3. D-Glycerate:NADP+ 2-oxidoreductase, EC 1.1.1.79, 1.1.1.81
   NADP + Glycerate ⇌ NADPH + H+ + Hydroxypyruvate  (cytosol)
   Genes: (1580__SBML_DOT4SBML_DOT__peg_._203 or 1580__SBML_DOT4SBML_DOT__peg_._2222) or (1580__SBML_DOT4SBML_DOT__peg_._203 or 1580__SBML_DOT4SBML_DOT__peg_._2222)

4. D-Glycerate:NAD+ 2-oxidoreductase, EC 1.1.1.26, 1.1.1.29, 1.1.1.81
   NAD + Glycerate ⇌ NADH + H+ + Hydroxypyruvate  (cytosol)
   Genes: (1580__SBML_DOT4SBML_DOT__peg_._203 or 1580__SBML_DOT4SBML_DOT__peg_._2222) or (1580__SBML_DOT4SBML_DOT__peg_._203 or 1580__SBML_DOT4SBML_DOT__peg_._2222) or (1580__SBML_DOT4SBML_DOT__peg_._203 or 1580__SBML_DOT4SBML_DOT__peg_._2222)

5. ATP:L-homoserine O-phosphotransferase, EC 2.7.1.39
   ATP + L-Homoserine ⇌ ADP + H+ + O-Phospho-L-homoserine  (cytosol)
   Genes: 1580__SBML_DOT4SBML_DOT__peg_._1088

6. rxn12191, EC 1.1.1.-, 1.1.1.1
   NADP + Choline ⇌ NADPH + H+ + Betaine aldehyde  (cytosol)
   Genes: 1580__SBML_DOT4SBML_DOT__peg_._2148 or 1580__SBML_DOT4SBML_DOT__peg_._286 or 1580__SBML_DOT4SBML_DOT__peg_._553 or 1580__SBML_DOT4SBML_DOT__peg_._722

7. choline dehydrogenase, EC 1.1.1.1
   NAD + Choline ⇌ NADH + H+ + Betaine aldehyde  (cytosol)
   Genes: 1580__SBML_DOT4SBML_DOT__peg_._2148 or 1580__SBML_DOT4SBML_DOT__peg_._286 or 1580__SBML_DOT4SBML_DOT__peg_._553 or 1580__SBML_DOT4SBML_DOT__peg_._722

8. Trimethylaminoacetate:L-homosysteine S-methyltransferase, EC 2.1.1.5
   Homocysteine + BET → L-Methionine + Dimethylglycine  (cytosol)

9. S-Adenosyl-L-methionine:glycine N-methyltransferase, EC 2.1.1.156, 2.1.1.162, 2.1.1.20
   S-Adenosyl-homocysteine + H+ + Sarcosine → S-Adenosyl-L-methionine + Glycine  (cytosol)

10. L-Arginine:glycine amidinotransferase, EC 2.1.4.1
   Glycine + L-Arginine ⇌ Ornithine + Glycocyamine  (cytosol)
   Genes: 1580__SBML_DOT4SBML_DOT__peg_._1836

Subsystem: Glycine, serine and threonine metabolism